Lysine degradation in Rahnella aquatilis (strain ATCC 33071 / DSM 4594 / JCM 1683 / NBRC 105701 / NCIMB 13365 / CIP 78.65)
Subsystem of Path2Models BMID000000140920, a genome-scale metabolic model of Rahnella aquatilis (strain ATCC 33071 / DSM 4594 / JCM 1683 / NBRC 105701 / NCIMB 13365 / CIP 78.65). It holds 7 reactions and 10 genes.
The model assigns no subsystems; reactions are grouped by the KEGG pathway of their KEGG reaction, so a group may be only a fragment of its pathway. Arrows are two-way because the pipeline did not curate directions.

- H(+) + NADH(2-) + acetoacetyl-CoA(4-) ⇌ (S)-3-hydroxybutanoyl-CoA(4-) + NAD(+) in the intracellular. (S)-3-Hydroxybutanoyl-CoA:NAD+ oxidoreductase (EC 1.1.1.157, 1.1.1.211, 1.1.1.35), encoded by Rahaq2_1281 or Rahaq2_4267 or Rahaq2_2101.
- H2O + crotonoyl-CoA(4-) ⇌ (S)-3-hydroxybutanoyl-CoA(4-) in the intracellular. (S)-3-Hydroxybutanoyl-CoA hydro-lyase (EC 4.2.1.-, 4.2.1.116, 4.2.1.17, 4.2.1.55), encoded by Rahaq2_1281 or Rahaq2_2102 or Rahaq2_4267.
- H(+) + NADH(2-) + crotonoyl-CoA(4-) ⇌ butanoyl-CoA + NAD(+) in the intracellular. Butanoyl-CoA:(acceptor) 2,3-oxidoreductase (EC 1.3.1.44, 1.3.8.1, 1.3.99.2), encoded by Rahaq2_1025.
- a 2-oxocarboxylate + D-lysinium(1+) ⇌ a D-amino acid + 6-amino-2-oxohexanoic acid zwitterion in the intracellular. D-Lysine:2-oxocarboxylate aminotransferase (EC 2.6.1.21), encoded by Rahaq2_2501.
- 2 H(+) + 2-oxoadipate(2-) + Enzyme N6-(lipoyl)lysine ⇌ CO(2) + [Dihydrolipoyllysine-residue succinyltransferase] S-glutaryldihydrolipoyllysine in the intracellular. 2-Oxoadipate:lipoamde 2-oxidoreductase(decarboxylating and acceptor-succinylating) (EC 1.2.4.2), encoded by Rahaq2_3180.
- dihydrolipoylprotein + glutaryl-CoA(5-) ⇌ CoA + [Dihydrolipoyllysine-residue succinyltransferase] S-glutaryldihydrolipoyllysine in the intracellular. Glutaryl-CoA:dihydrolipoamide S-succinyltransferase (EC 2.3.1.61), encoded by Rahaq2_3179.
- H2O + N(6)-hydroxy-L-lysine zwitterion + NADP(+) ⇌ dioxygen + NADPH + L-lysinium(1+) in the intracellular. L-lysine,NADPH:oxygen oxidoreductase (6-hydroxylating) (EC 1.14.13.59), encoded by Rahaq2_2139 or Rahaq2_3554.